# Cardiolipin Biosynthesis CL(22:5(4Z,7Z,10Z,13Z,16Z)/22:6(4Z,7Z,10Z,13Z,16Z,19Z)/20:5(5Z,8Z,11Z,14Z,17Z)/20:5(5Z,8Z,11Z,14Z,17Z)) (SMP0344544)

Organism: Mus musculus
Category: Metabolite Pathway / Metabolic

## Description
Cardiolipin (CL) is an important component of the inner mitochondrial membrane where it constitutes about 20% of the total lipid composition. It is essential for the optimal function of numerous enzymes that are involved in mitochondrial energy metabolism (Wikipedia). Cardiolipin biosynthesis occurs mainly in the mitochondria, but there also exists an alternative synthesis route for CDP-diacylglycerol that takes place in the endoplasmic reticulum. This second route may supplement this pathway. All membrane-localized enzymes are coloured dark green in the image. First, dihydroxyacetone phosphate (or glycerone phosphate) from glycolysis is used by the cytosolic enzyme glycerol-3-phosphate dehydrogenase [NAD(+)] to synthesize sn-glycerol 3-phosphate. Second, the mitochondrial outer membrane enzyme glycerol-3-phosphate acyltransferase esterifies an acyl-group to the sn-1 position of sn-glycerol 3-phosphate to form 1-acyl-sn-glycerol 3-phosphate (lysophosphatidic acid or LPA). Third, the enzyme 1-acyl-sn-glycerol-3-phosphate acyltransferase converts LPA into phosphatidic acid (PA or 1,2-diacyl-sn-glycerol 3-phosphate) by esterifying an acyl-group to the sn-2 position of the glycerol backbone. PA is then transferred to the inner mitochondrial membrane to continue cardiolipin synthesis. Fourth, magnesium-dependent phosphatidate cytidylyltransferase catalyzes the conversion of PA into CDP-diacylglycerol. Fifth, CDP-diacylglycerol--glycerol-3-phosphate 3-phosphatidyltransferase synthesizes phosphatidylglycerophosphate (PGP). Sixth, phosphatidylglycerophosphatase and protein-tyrosine phosphatase dephosphorylates PGP to form phosphatidylglycerol (PG). Last, cardiolipin synthase catalyzes the synthesis of cardiolipin by transferring a phosphatidyl group from a second CDP-diacylglycerol to PG. It requires a divalent metal cation cofactor.

## Reactions among these elements
1. Dihydroxyacetone phosphate + NADH => Glycerol 3-phosphate + NAD; catalyst: Glycerol-3-phosphate dehydrogenase [NAD(+)], cytoplasmic (Gpd1)
2. Osbondoyl-CoA + Glycerol 3-phosphate => Coenzyme A + LysoPA(22:5(4Z,7Z,10Z,13Z,16Z)/0:0); catalyst: Glycerol-3-phosphate acyltransferase (Gpam)
3. LysoPA(22:5(4Z,7Z,10Z,13Z,16Z)/0:0) + Docosahexaenoyl-CoA => PA(22:5(4Z,7Z,10Z,13Z,16Z)/22:6(4Z,7Z,10Z,13Z,16Z,19Z)) + Coenzyme A; catalyst: 1-Acyl-sn-glycerol-3-phosphate acyltransferase epsilon (Agpat5)
4. Cytidine triphosphate + PA(22:5(4Z,7Z,10Z,13Z,16Z)/22:6(4Z,7Z,10Z,13Z,16Z,19Z)) => Pyrophosphate + CDP-DG(22:5(4Z,7Z,10Z,13Z,16Z)/22:6(4Z,7Z,10Z,13Z,16Z,19Z)); catalyst: Phosphatidate cytidylyltransferase 2 (Cds2)
5. CDP-DG(22:5(4Z,7Z,10Z,13Z,16Z)/22:6(4Z,7Z,10Z,13Z,16Z,19Z)) + Glycerol 3-phosphate => PGP(22:5(4Z,7Z,10Z,13Z,16Z)/22:6(4Z,7Z,10Z,13Z,16Z,19Z)) + Cytidine monophosphate; catalyst: CDP-diacylglycerol--glycerol-3-phosphate 3-phosphatidyltransferase, mitochondrial (Pgs1)

## Proteins
Glycerol-3-phosphate dehydrogenase [NAD(+)], cytoplasmic (Gpd1, P13707); Glycerol-3-phosphate dehydrogenase [NAD(+)], cytoplasmic (Gpd1, Q5DTS5); 1-Acyl-sn-glycerol-3-phosphate acyltransferase epsilon (Agpat5, Q9D1E8); 1-acyl-sn-glycerol-3-phosphate acyltransferase epsilon (Agpat5, Q8CGN6); Phosphatidate cytidylyltransferase 2 (Cds2, Q99L43); Phosphatidate cytidylyltransferase 2 (Cds2, Q6NSU1); CDP-diacylglycerol--glycerol-3-phosphate 3-phosphatidyltransferase, mitochondrial (Pgs1, Q8BHF7); CDP-diacylglycerol--glycerol-3-phosphate 3-phosphatidyltransferase, mitochondrial (Pgs1, Q8R4R7); Phosphatidylglycerophosphatase and protein-tyrosine phosphatase 1 (Ptpmt1, Q66GT5); Phosphatidylglycerophosphatase and protein-tyrosine phosphatase 1 (Ptpmt1, Q9D622); Glycerol-3-phosphate acyltransferase; Cardiolipin synthase

## Genes in the diagram
Gpam, Crls1

## Metabolites
CDP-DG(20:5(5Z,8Z,11Z,14Z,17Z)/20:5(5Z,8Z,11Z,14Z,17Z)); CDP-DG(22:5(4Z,7Z,10Z,13Z,16Z)/22:6(4Z,7Z,10Z,13Z,16Z,19Z)); Coenzyme A; Cytidine monophosphate; Cytidine triphosphate; Dihydroxyacetone phosphate; Docosahexaenoyl-CoA; Glycerol 3-phosphate; Hydrogen Ion; LysoPA(22:5(4Z,7Z,10Z,13Z,16Z)/0:0); NAD; NADH; Osbondoyl-CoA; PA(22:5(4Z,7Z,10Z,13Z,16Z)/22:6(4Z,7Z,10Z,13Z,16Z,19Z)); PG(16:0/16:0); PGP(22:5(4Z,7Z,10Z,13Z,16Z)/22:6(4Z,7Z,10Z,13Z,16Z,19Z)); Phosphate; Pyrophosphate; Water

## References
PMID 3027100, PMID 3755721, PMID 3015943, PMID 1721057, PMID 16682971, PMID 16141072